Cardiolipin Biosynthesis CL(a-13:0/i-14:0/i-17:0/a-15:0) (SMP0046098, PW047004)

Organism: Homo sapiens
Category: Disease

Summary
Cardiolipin (CL) is an important component of the inner mitochondrial membrane where it constitutes about 20% of the total lipid composition. It is essential for the optimal function of numerous enzymes that are involved in mitochondrial energy metabolism. (Wikipedia) Cardiolipin biosynthesis occurs mainly in the mitochondria, but there also exists an alternative synthesis route for CDP-diacylglycerol that takes place in the endoplasmic reticulum. This second route may supplement this pathway. All membrane-localized enzymes are coloured dark green in the image. First, dihydroxyacetone phosphate (or glycerone phosphate) from glycolysis is used by the cytosolic enzyme glycerol-3-phosphate dehydrogenase [NAD(+)] to synthesize sn-glycerol 3-phosphate. Second, the mitochondrial outer membrane enzyme glycerol-3-phosphate acyltransferase esterifies an acyl-group to the sn-1 position of sn-glycerol 3-phosphate to form 1-acyl-sn-glycerol 3-phosphate (lysophosphatidic acid or LPA). Third, the enzyme 1-acyl-sn-glycerol-3-phosphate acyltransferase converts LPA into phosphatidic acid (PA or 1,2-diacyl-sn-glycerol 3-phosphate) by esterifying an acyl-group to the sn-2 position of the glycerol backbone. PA is then transferred to the inner mitochondrial membrane to continue cardiolipin synthesis. Fourth, magnesium-dependent phosphatidate cytidylyltransferase catalyzes the conversion of PA into CDP-diacylglycerol. Fifth, CDP-diacylglycerol--glycerol-3-phosphate 3-phosphatidyltransferase synthesizes phosphatidylglycerophosphate (PGP). Sixth, phosphatidylglycerophosphatase and protein-tyrosine phosphatase dephosphorylates PGP to form phosphatidylglycerol (PG). Last, cardiolipin synthase catalyzes the synthesis of cardiolipin by transferring a phosphatidyl group from a second CDP-diacylglycerol to PG. It requires a divalent metal cation cofactor. Newly synthesized cardiolipins undergo remodeling, a process carried out by the enzyme tafazzin. A mutated tafazzin gene disrupts this post-synthetic remodeling and causes Barth syndrome (BTHS), an X-linked human disease (PMID: 16973164). BTHS patients seem to lack acyl specificity and consequently, many potential cardiolipin species can exist (PMID: 16226238).

Proteins
Phosphatidate cytidylyltransferase 2 (CDS2, O95674); Cardiolipin synthase (CRLS1, Q9UJA2); CDP-diacylglycerol--glycerol-3-phosphate 3-phosphatidyltransferase, mitochondrial (PGS1, Q32NB8); Glycerol-3-phosphate acyltransferase 1, mitochondrial (GPAM, Q9HCL2); Glycerol-3-phosphate dehydrogenase [NAD(+)], cytoplasmic (GPD1, P21695); Phosphatidylglycerophosphatase and protein-tyrosine phosphatase 1 (PTPMT1, Q8WUK0); 1-acyl-sn-glycerol-3-phosphate acyltransferase epsilon (AGPAT5, Q9NUQ2)

Metabolites
Anteisotridecanoyl-CoA; CDP-DG(a-13:0/i-14:0); CDP-DG(i-17:0/a-15:0); CL(a-13:0/i-14:0/i-17:0/a-15:0); Coenzyme A; Cytidine monophosphate; Cytidine triphosphate; Dihydroxyacetone phosphate; Glycerol 3-phosphate; Hydrogen Ion; Isotetradecanoyl-CoA; LPA(a-13:0/0:0); NAD; NADH; PA(a-13:0/i-14:0); PG(a-13:0/i-14:0); PGP(a-13:0/i-14:0); Phosphate; Pyrophosphate; Water

Reactions and transport
1. NADH + Dihydroxyacetone phosphate + Hydrogen Ion => NAD + Glycerol 3-phosphate; catalysed by Glycerol-3-phosphate dehydrogenase [NAD(+)], cytoplasmic (GPD1)
2. Anteisotridecanoyl-CoA + Glycerol 3-phosphate => Coenzyme A + LPA(a-13:0/0:0); catalysed by Glycerol-3-phosphate acyltransferase 1, mitochondrial (GPAM)
3. LPA(a-13:0/0:0) + Isotetradecanoyl-CoA => Coenzyme A + PA(a-13:0/i-14:0); catalysed by 1-acyl-sn-glycerol-3-phosphate acyltransferase epsilon (AGPAT5)
4. Cytidine triphosphate + PA(a-13:0/i-14:0) => CDP-DG(a-13:0/i-14:0) + Pyrophosphate; catalysed by Phosphatidate cytidylyltransferase 2 (CDS2); EC 2.7.7.41
5. CDP-DG(a-13:0/i-14:0) + Glycerol 3-phosphate => Cytidine monophosphate + PGP(a-13:0/i-14:0); catalysed by CDP-diacylglycerol--glycerol-3-phosphate 3-phosphatidyltransferase, mitochondrial (PGS1); EC 2.7.8.5
6. Water + PGP(a-13:0/i-14:0) => PG(a-13:0/i-14:0) + Phosphate; catalysed by Phosphatidylglycerophosphatase and protein-tyrosine phosphatase 1 (PTPMT1)
7. CDP-DG(i-17:0/a-15:0) + PG(a-13:0/i-14:0) => Cytidine monophosphate + CL(a-13:0/i-14:0/i-17:0/a-15:0); catalysed by Cardiolipin synthase (CRLS1)

Linked pathways
Glycolysis via Dihydroxyacetone phosphate

References
PMID 16678169, PMID 21173190, PMID 22409430, PMID 18238778, PMID 16460752, PMID 24549054, PMID 7772607, PMID 14702039, PMID 17974005